One subsystem of Prevotella copri CB7 DSM 18205 (petemeng/metagenomics-best-practices), a genome-scale metabolic model of Segatella copri DSM 18205: 4 reactions and 8 genes.
The model file names no subsystems; reactions are grouped by the subsystem or pathway that their identifiers have in BiGG, VMH, KEGG or MetaCyc, so a group may be only a fragment of its pathway.

1. Acetyl Coenzyme A Carboxylase, EC 6.4.1.2
   Acetyl-CoA + ATP + Bicarbonate => ADP + H+ + Malonyl-CoA + phosphate  (cytosol)
   Genes: 537011.5.peg.3592 or 537011.5.peg.92

2. Malonyl Coenzyme A-Acp Transacylase, EC 2.3.1.85
   acyl carrier protein + Malonyl-CoA <=> CoA + Malonyl-[acyl-carrier protein]  (cytosol)
   Genes: 537011.5.peg.1351 or 537011.5.peg.3692

3. beta-ketoacyl-ACP synthase, EC 2.3.1.41
   Acetyl-ACP + H+ + Malonyl-[acyl-carrier protein] => acyl carrier protein + Acetoacetyl-ACP + CO2  (cytosol)
   Genes: (537011.5.peg.4401 and 537011.5.peg.4497) or (537011.5.peg.4401 and 537011.5.peg.717) or (537011.5.peg.4497 and 537011.5.peg.745) or (537011.5.peg.717 and 537011.5.peg.745)

4. Acetyl Coenzyme A Acp Transacylase, EC 2.3.1.38
   acyl carrier protein + Acetyl-CoA <=> Acetyl-ACP + CoA  (cytosol)
   Genes: (537011.5.peg.4401 and 537011.5.peg.4497) or (537011.5.peg.4401 and 537011.5.peg.717) or (537011.5.peg.4497 and 537011.5.peg.745) or (537011.5.peg.717 and 537011.5.peg.745)

Genes: 537011.5.peg.3592, 537011.5.peg.92, 537011.5.peg.4401, 537011.5.peg.4497, 537011.5.peg.717, 537011.5.peg.745, 537011.5.peg.1351, 537011.5.peg.3692

Subsystem: Membrane Lipid Metabolism